Limonene and pinene degradation - Roseburia intestinalis M50/1
KEGG pathway rim00903
Organism: Roseburia intestinalis M50/1 (Prokaryotes > Bacteria > Clostridia > Roseburia)
Projected from a reference pathway through KEGG orthologs, so not all of it need apply to this organism.
Class: Metabolism > Metabolism of terpenoids and polyketides

Reactions
* (3S,6R)-6-Isopropenyl-3-methyl-2-oxo-oxepanone => (5R)-6-Hydroxy-5-isopropenyl-2-methylhexanoate. (3S,6R)-6-Isopropenyl-3-methyl-2-oxo-oxepanone + H2O <=> (5R)-6-Hydroxy-5-isopropenyl-2-methylhexanoate (R06391, EC 3.1.1.83). Catalysed by epsilon-lactone hydrolase: ROI_00870.
* (4R,7R)-4-Isopropenyl-7-methyl-2-oxo-oxepanone => (3R)-6-Hydroxy-3-isopropenyl-heptanoate. (4R,7R)-4-Isopropenyl-7-methyl-2-oxo-oxepanone + H2O <=> (3R)-6-Hydroxy-3-isopropenyl-heptanoate (R06390, EC 3.1.1.83). Catalysed by epsilon-lactone hydrolase: ROI_00870.
* (3S,6S)-6-Isopropenyl-3-methyl-2-oxo-oxepanone => (5S)-6-Hydroxy-5-isopropenyl-2-methylhexanoate. (3S,6S)-6-Isopropenyl-3-methyl-2-oxo-oxepanone + H2O <=> (5S)-6-Hydroxy-5-isopropenyl-2-methylhexanoate (R06393, EC 3.1.1.83). Catalysed by epsilon-lactone hydrolase: ROI_00870.
* (4S,7R)-4-Isopropenyl-7-methyl-2-oxo-oxepanone => (3S)-6-Hydroxy-3-isopropenyl-heptanoate. (4S,7R)-4-Isopropenyl-7-methyl-2-oxo-oxepanone + H2O <=> (3S)-6-Hydroxy-3-isopropenyl-heptanoate (R06392, EC 3.1.1.83). Catalysed by epsilon-lactone hydrolase: ROI_00870.
